Pathway: Metabolic pathways - Actinobacillus succinogenes (part 6 of 6)
KEGG pathway asu01100
Organism: Actinobacillus succinogenes (Prokaryotes > Bacteria > other Gammaproteobacteria > Actinobacillus)
The steps and any description are KEGG's general ones. This genome's genes are matched to them by orthology.

[Further reactions]
sn-Glycerol 3-phosphate <=> Glycerone phosphate. sn-Glycerol 3-phosphate + NADP+ <=> Glycerone phosphate + NADPH + H+ (R00844, EC 1.1.1.94). Catalysed by glycerol-3-phosphate dehydrogenase (NAD(P)+): Asuc_0385.
sn-Glycerol 3-phosphate <=> Glycerol. ATP + Glycerol <=> ADP + sn-Glycerol 3-phosphate (R00847, EC 2.7.1.30). Catalysed by glycerol kinase: Asuc_0169, Asuc_1604.
sn-Glycerol 3-phosphate <=> Glycerone phosphate. sn-Glycerol 3-phosphate + FAD <=> Glycerone phosphate + FADH2 (R00848, EC 1.1.5.3). Catalysed by glycerol-3-phosphate dehydrogenase: Asuc_0205; glycerol-3-phosphate dehydrogenase subunit B: Asuc_0204; glycerol-3-phosphate dehydrogenase subunit C: Asuc_0203.
sn-Glycerol 3-phosphate <=> 1-Acyl-sn-glycerol 3-phosphate. Acyl phosphate + sn-Glycerol 3-phosphate <=> 1-Acyl-sn-glycerol 3-phosphate + Orthophosphate (R12241, EC 2.3.1.275). Catalysed by acyl phosphate:glycerol-3-phosphate acyltransferase: Asuc_1883.
1,2-Diacyl-sn-glycerol <=> Phosphatidate. ATP + 1,2-Diacyl-sn-glycerol <=> ADP + Phosphatidate (R02240, EC 2.7.1.107). Catalysed by diacylglycerol kinase (ATP): Asuc_0190.
N-Acetyl-D-glucosamine 6-phosphate <=> D-Glucosamine 6-phosphate. N-Acetyl-D-glucosamine 6-phosphate + H2O <=> D-Glucosamine 6-phosphate + Acetate (R02059, EC 3.5.1.25). Catalysed by N-acetylglucosamine-6-phosphate deacetylase: Asuc_1103.
N-Acetyl-D-glucosamine 6-phosphate <=> N-Acetylmuramic acid 6-phosphate. (R)-Lactate + N-Acetyl-D-glucosamine 6-phosphate <=> N-Acetylmuramic acid 6-phosphate + H2O (R08555, EC 4.2.1.126). Catalysed by N-acetylmuramic acid 6-phosphate etherase: Asuc_0257.
Globotriaosylceramide <=> Globoside. H2O + Globoside <=> N-Acetyl-D-galactosamine + Globotriaosylceramide (R05963, EC 3.2.1.52). Catalysed by hexosaminidase: Asuc_0859.
GM3 <=> GM2. GM2 + H2O <=> GM3 + N-Acetyl-D-galactosamine (R06004, EC 3.2.1.52). Catalysed by hexosaminidase: Asuc_0859.
Pectate <=> 4-(4-Deoxy-alpha-D-gluc-4-enuronosyl)-D-galacturonate. Pectate <=> 4-(4-Deoxy-alpha-D-gluc-4-enuronosyl)-D-galacturonate + Pectate (R02361, EC 4.2.2.9). Catalysed by pectate disaccharide-lyase: Asuc_1469.
4-(4-Deoxy-alpha-D-gluc-4-enuronosyl)-D-galacturonate <=> 5-Dehydro-4-deoxy-D-glucuronate. 4-(4-Deoxy-alpha-D-gluc-4-enuronosyl)-D-galacturonate <=> 2 5-Dehydro-4-deoxy-D-glucuronate (R04382, EC 4.2.2.6). Catalysed by oligogalacturonide lyase: Asuc_1467.
Digalacturonate <=> 4-Deoxy-L-threo-hex-4-enopyranuronate. Digalacturonate <=> 4-Deoxy-L-threo-hex-4-enopyranuronate + D-Galacturonate (R13198, EC 4.2.2.6). Catalysed by oligogalacturonide lyase: Asuc_1467.
4-Deoxy-L-threo-hex-4-enopyranuronate <=> 5-Dehydro-4-deoxy-D-glucuronate (R13196, EC 4.2.99.25). Catalysed by unsaturated pyranuronate lyase: Asuc_1470.
CDP-diacylglycerol <=> Phosphatidylglycerophosphate. CDP-diacylglycerol + sn-Glycerol 3-phosphate <=> CMP + Phosphatidylglycerophosphate (R01801, EC 2.7.8.5). Catalysed by CDP-diacylglycerol---glycerol-3-phosphate 3-phosphatidyltransferase: Asuc_1699.
Phosphatidylglycerophosphate <=> Phosphatidylglycerol. Phosphatidylglycerophosphate + H2O <=> Phosphatidylglycerol + Orthophosphate (R02029, EC 3.1.3.27). Catalysed by phosphatidylglycerophosphatase A: Asuc_1485; phosphatidylglycerophosphatase B: Asuc_1503.
Cardiolipin <=> Phosphatidylglycerol. 2 Phosphatidylglycerol <=> Cardiolipin + Glycerol (R07390, EC 2.7.8.-). Catalysed by cardiolipin synthase A/B: Asuc_0144.
D-Glucose 6-phosphate <=> D-Fructose 6-phosphate (R00771, EC 5.3.1.9). Catalysed by glucose-6-phosphate isomerase: Asuc_1425.
Lactosylceramide <=> Glucosylceramide. Lactosylceramide + H2O <=> Glucosylceramide + D-Galactose (R03355, EC 3.2.1.23). Catalysed by beta-galactosidase: Asuc_1398.
Lactosylceramide sulfate <=> Gangliotriaosylceramide-II3 sulfate. Gangliotriaosylceramide-II3 sulfate + H2O <=> Lactosylceramide sulfate + N-Acetyl-D-galactosamine (R12963, EC 3.2.1.52). Catalysed by hexosaminidase: Asuc_0859.
Glutathione <=> Cys-Gly. Glutathione + H2O <=> Cys-Gly + L-Glutamate (R00494, EC 3.4.19.13). Catalysed by gamma-glutamyltranspeptidase / glutathione hydrolase: Asuc_1161.
Cys-Gly <=> Glycine + L-Cysteine. Cys-Gly + H2O <=> L-Cysteine + Glycine (R00899, EC 3.4.11.1, 3.4.11.2, 3.4.11.23, 3.4.13.-). Catalysed by leucyl aminopeptidase: Asuc_0952; aminopeptidase N: Asuc_1384; dipeptidase D: Asuc_0178; PepB aminopeptidase: Asuc_0833.
Glutathione <=> (5-L-Glutamyl)-L-amino acid. Glutathione + L-Amino acid <=> Cys-Gly + (5-L-Glutamyl)-L-amino acid (R01262, EC 2.3.2.2). Catalysed by gamma-glutamyltranspeptidase / glutathione hydrolase: Asuc_1161.
Glutathione <=> R-S-Glutathione. RX + Glutathione <=> Halide + R-S-Glutathione (R03522, EC 2.5.1.18). Catalysed by glutathione S-transferase: Asuc_0187, Asuc_1644, Asuc_1645.
R-S-Glutathione <=> R-S-Cysteinylglycine. R-S-Glutathione + H2O <=> R-S-Cysteinylglycine + L-Glutamate (R03916, EC 2.3.2.2). Catalysed by gamma-glutamyltranspeptidase / glutathione hydrolase: Asuc_1161.
R-S-Cysteinylglycine <=> S-Substituted L-cysteine. R-S-Cysteinylglycine + H2O <=> S-Substituted L-cysteine + Glycine (R04951, EC 3.4.11.1, 3.4.11.2, 3.4.11.23, 3.4.13.-). Catalysed by leucyl aminopeptidase: Asuc_0952; aminopeptidase N: Asuc_1384; dipeptidase D: Asuc_0178; PepB aminopeptidase: Asuc_0833.
Glutathione disulfide <=> Glutathione. 2 Glutathione + NADP+ <=> Glutathione disulfide + NADPH + H+ (R00115, EC 1.8.1.7). Catalysed by glutathione reductase (NADPH): Asuc_2024.
Glutathione disulfide <=> Glutathione. 2 Glutathione + ROOH <=> Glutathione disulfide + H2O + ROH (R12578, EC 1.11.1.27). Catalysed by glutathione-dependent peroxiredoxin: Asuc_0390.
4-Hydroxy-2-oxoglutarate <=> Glyoxylate. 4-Hydroxy-2-oxoglutarate <=> Pyruvate + Glyoxylate (R00470, EC 4.1.3.42). Catalysed by 2-dehydro-3-deoxyphosphogluconate aldolase / (4S)-4-hydroxy-2-oxoglutarate aldolase: Asuc_0152, Asuc_0374, Asuc_1471.
L-Asparagine <=> L-Aspartate. ATP + L-Aspartate + Ammonia <=> AMP + Diphosphate + L-Asparagine (R00483, EC 6.3.1.1). Catalysed by aspartate--ammonia ligase: Asuc_0503.
L-Asparagine <=> L-Aspartate. L-Asparagine + H2O <=> L-Aspartate + Ammonia (R00485, EC 3.5.1.1). Catalysed by L-asparaginase: Asuc_0140.
ITP <=> IMP. ITP + H2O <=> IMP + Diphosphate (R00720, EC 3.6.1.66). Catalysed by XTP/dITP diphosphohydrolase: Asuc_1872; nucleoside triphosphate diphosphatase: Asuc_0054.
ITP <=> IDP. ATP + IDP <=> ADP + ITP (R00722, EC 2.7.4.6). Catalysed by nucleoside-diphosphate kinase: Asuc_0834.
Ethanol <=> Acetaldehyde. Ethanol + NADP+ <=> Acetaldehyde + NADPH + H+ (R00746, EC 1.1.1.2). Catalysed by alcohol dehydrogenase (NADP+): Asuc_2099.
Ethanol <=> Acetaldehyde. Ethanol + NAD+ <=> Acetaldehyde + NADH + H+ (R00754, EC 1.1.1.1). Catalysed by S-(hydroxymethyl)glutathione dehydrogenase / alcohol dehydrogenase: Asuc_0067; acetaldehyde dehydrogenase / alcohol dehydrogenase: Asuc_0591; alcohol dehydrogenase: Asuc_0403.
D-Ribose <=> D-Ribose 5-phosphate. ATP + D-Ribose <=> ADP + D-Ribose 5-phosphate (R01051, EC 2.7.1.15). Catalysed by ribokinase: Asuc_0198.
ADP-ribose <=> D-Ribose 5-phosphate. ADP-ribose + H2O <=> AMP + D-Ribose 5-phosphate (R01054, EC 3.6.1.13, 3.6.1.-). Catalysed by ADP-ribose diphosphatase: Asuc_0841; ADP compounds hydrolase: Asuc_0224.
Butanal <=> Butanoyl-CoA. Butanal + CoA + NAD+ <=> Butanoyl-CoA + NADH + H+ (R01172, EC 1.2.1.10). Catalysed by acetaldehyde dehydrogenase / alcohol dehydrogenase: Asuc_0591.
O-Acetyl-L-homoserine <=> L-Homocysteine. O-Acetyl-L-homoserine + Hydrogen sulfide <=> L-Homocysteine + Acetate (R01287, EC 2.5.1.49). Catalysed by O-acetylhomoserine (thiol)-lyase: Asuc_1623.
Acyl-[acyl-carrier protein] <=> trans-2,3-Dehydroacyl-[acyl-carrier protein]. Acyl-[acyl-carrier protein] + NADP+ <=> trans-2,3-Dehydroacyl-[acyl-carrier protein] + NADPH + H+ (R01404, EC 1.3.1.10). Catalysed by enoyl-[acyl-carrier protein] reductase I: Asuc_1067.
5-Methylcytosine <=> Thymine. 5-Methylcytosine + H2O <=> Thymine + Ammonia (R01411, EC 3.5.4.1). Catalysed by cytosine/creatinine deaminase: Asuc_1190.
D-Xylose <=> D-Xylulose (R01432, EC 5.3.1.5). Catalysed by xylose isomerase: Asuc_0500.
Deoxycytidine <=> dCMP. dCMP + H2O <=> Deoxycytidine + Orthophosphate (R01664, EC 3.1.3.5). Catalysed by 5'/3'-nucleotidase: Asuc_0562; 5'-nucleotidase / UDP-sugar diphosphatase: Asuc_1925.
Pyridoxal <=> Pyridoxamine. Pyridoxamine + H2O + Oxygen <=> Pyridoxal + Ammonia + Hydrogen peroxide (R01710, EC 1.4.3.5). Catalysed by pyridoxamine 5'-phosphate oxidase: Asuc_0247.
Pyridoxal <=> Pyridoxine. Pyridoxine + Oxygen <=> Pyridoxal + Hydrogen peroxide (R01711, EC 1.4.3.5). Catalysed by pyridoxamine 5'-phosphate oxidase: Asuc_0247.
(R)-S-Lactoylglutathione <=> (R)-Lactate. (R)-S-Lactoylglutathione + H2O <=> Glutathione + (R)-Lactate (R01736, EC 3.1.2.6). Catalysed by hydroxyacylglutathione hydrolase: Asuc_1087, Asuc_1187.
2-Keto-D-gluconic acid <=> D-Gluconic acid. D-Gluconic acid + NADP+ <=> 2-Keto-D-gluconic acid + NADPH + H+ (R01739, EC 1.1.1.215). Catalysed by glyoxylate/hydroxypyruvate/2-ketogluconate reductase: Asuc_1168.
O-Acetyl-L-homoserine <=> L-Homoserine. Acetyl-CoA + L-Homoserine <=> CoA + O-Acetyl-L-homoserine (R01776, EC 2.3.1.31). Catalysed by homoserine O-acetyltransferase/O-succinyltransferase: Asuc_1733.
Glutathionylspermidine <=> Spermidine + Glutathione. ATP + Glutathione + Spermidine <=> ADP + Orthophosphate + Glutathionylspermidine (R01917, EC 6.3.1.8). Catalysed by glutathionylspermidine amidase/synthetase: Asuc_0804.
Glutathionylspermidine <=> Spermidine + Glutathione. Glutathionylspermidine + H2O <=> Glutathione + Spermidine (R01918, EC 3.5.1.78). Catalysed by glutathionylspermidine amidase/synthetase: Asuc_0804.
O-Acetyl-L-homoserine <=> L-Homocysteine. O-Acetyl-L-homoserine + Thiosulfate + Thioredoxin + H+ <=> L-Homocysteine + Sulfite + Thioredoxin disulfide + Acetate (R02026). Catalysed by cystathionine gamma-synthase: Asuc_1846; O-acetylhomoserine (thiol)-lyase: Asuc_1623.
Imidazole-4-acetaldehyde <=> Imidazole-4-acetate. Imidazole-4-acetaldehyde + NAD+ + H2O <=> Imidazole-4-acetate + NADH + H+ (R04065, EC 1.2.1.3). Catalysed by aldehyde dehydrogenase (NAD+): Asuc_1065.
Mannitol <=> D-Mannitol 1-phosphate. D-Mannitol 1-phosphate + H2O <=> Mannitol + Orthophosphate (R02167, EC 3.1.3.22). Catalysed by mannitol-1-/sugar-/sorbitol-6-/2-deoxyglucose-6-phosphatase: Asuc_0616.
D-Mannitol 1-phosphate <=> D-Fructose 6-phosphate. D-Mannitol 1-phosphate + NAD+ <=> D-Fructose 6-phosphate + NADH + H+ (R00758, EC 1.1.1.17). Catalysed by mannitol-1-phosphate 5-dehydrogenase: Asuc_0456.
Nicotinamide-beta-riboside <=> Nicotinamide. Nicotinamide-beta-riboside + Orthophosphate <=> Nicotinamide + alpha-D-Ribose 1-phosphate (R02294, EC 2.4.2.1). Catalysed by purine-nucleoside phosphorylase: Asuc_0624.
Nicotinamide-beta-riboside <=> Nicotinamide D-ribonucleotide. Nicotinamide D-ribonucleotide + H2O <=> Nicotinamide-beta-riboside + Orthophosphate (R02323, EC 3.1.3.5). Catalysed by 5'/3'-nucleotidase: Asuc_0562; 5'-nucleotidase / UDP-sugar diphosphatase: Asuc_1925.
Nicotinamide D-ribonucleotide <=> NAD+. NAD+ + H2O <=> AMP + Nicotinamide D-ribonucleotide (R00103, EC 3.6.1.22, 3.6.1.9). Catalysed by NAD+ diphosphatase: Asuc_1981; nucleoside triphosphate diphosphatase: Asuc_0054.
Nicotinamide D-ribonucleotide <=> NAD+. ATP + Nicotinamide D-ribonucleotide <=> Diphosphate + NAD+ (R00137, EC 2.7.7.1). Catalysed by HTH-type transcriptional regulator, transcriptional repressor of NAD biosynthesis genes: Asuc_0487.
Nicotinamide-beta-riboside <=> Nicotinamide D-ribonucleotide. ATP + Nicotinamide-beta-riboside <=> ADP + Nicotinamide D-ribonucleotide (R02324, EC 2.7.1.22). Catalysed by HTH-type transcriptional regulator, transcriptional repressor of NAD biosynthesis genes: Asuc_0487.
2-Dehydro-3-deoxy-L-rhamnonate <=> (S)-Lactaldehyde. 2-Dehydro-3-deoxy-L-rhamnonate <=> (S)-Lactaldehyde + Pyruvate (R02261, EC 4.1.2.53). Catalysed by 2-dehydro-3-deoxy-L-rhamnonate aldolase: Asuc_1651.
Deoxycytidine <=> Deoxyuridine. Deoxycytidine + H2O <=> Deoxyuridine + Ammonia (R02485, EC 3.5.4.5). Catalysed by cytidine deaminase: Asuc_0425.
Deoxyuridine <=> dUMP. ATP + Deoxyuridine <=> ADP + dUMP (R02099, EC 2.7.1.21). Catalysed by thymidine kinase: Asuc_2065.
Deoxyuridine <=> dUMP. dUMP + H2O <=> Deoxyuridine + Orthophosphate (R02102, EC 3.1.3.5). Catalysed by 5'/3'-nucleotidase: Asuc_0562; 5'-nucleotidase / UDP-sugar diphosphatase: Asuc_1925.
Deoxyuridine <=> Uracil. Deoxyuridine + Orthophosphate <=> Uracil + 2-Deoxy-D-ribose 1-phosphate (R02484, EC 2.4.2.3, 2.4.2.1). Catalysed by uridine phosphorylase: Asuc_0427; purine-nucleoside phosphorylase: Asuc_0624.
(R)-S-Lactoylglutathione <=> Methylglyoxal. (R)-S-Lactoylglutathione <=> Glutathione + Methylglyoxal (R02530, EC 4.4.1.5). Catalysed by lactoylglutathione lyase: Asuc_1808.
Mannitol <=> D-Mannitol 1-phosphate. Protein N(pi)-phospho-L-histidine + Mannitol <=> Protein histidine + D-Mannitol 1-phosphate (R02704, EC 2.7.1.197). Catalysed by mannitol PTS system EIICBA or EIICB component: Asuc_0455.
beta-D-Fructose 6-phosphate <=> alpha-D-Glucose 6-phosphate. alpha-D-Glucose 6-phosphate <=> beta-D-Fructose 6-phosphate (R02740, EC 5.3.1.9). Catalysed by glucose-6-phosphate isomerase: Asuc_1425.
2-Deoxy-D-ribose 1-phosphate <=> 2-Deoxy-D-ribose 5-phosphate (R02749, EC 5.4.2.7). Catalysed by phosphopentomutase: Asuc_0625.
2-Deoxy-D-ribose 5-phosphate <=> D-Glyceraldehyde 3-phosphate. 2-Deoxy-D-ribose 5-phosphate <=> D-Glyceraldehyde 3-phosphate + Acetaldehyde (R01066, EC 4.1.2.4). Catalysed by deoxyribose-phosphate aldolase: Asuc_2015.
2-Deoxy-D-ribose 5-phosphate <=> Deoxyribose. 2-Deoxy-D-ribose 5-phosphate + ADP <=> Deoxyribose + ATP (R02750, EC 2.7.1.15). Catalysed by ribokinase: Asuc_0198.
3-Oxoacyl-[acyl-carrier protein] <=> (3R)-3-Hydroxyacyl-[acyl-carrier protein]. (3R)-3-Hydroxyacyl-[acyl-carrier protein] + NADP+ <=> 3-Oxoacyl-[acyl-carrier protein] + NADPH + H+ (R02767, EC 1.1.1.100). Catalysed by 3-oxoacyl-[acyl-carrier protein] reductase: Asuc_2001.
(3R)-3-Hydroxyacyl-[acyl-carrier protein] <=> trans-2,3-Dehydroacyl-[acyl-carrier protein]. (3R)-3-Hydroxyacyl-[acyl-carrier protein] <=> trans-2,3-Dehydroacyl-[acyl-carrier protein] + H2O (R10208, EC 4.2.1.59). Catalysed by 3-hydroxyacyl-[acyl-carrier protein] dehydratase / trans-2-decenoyl-[acyl-carrier protein] isomerase: Asuc_1443; 3-hydroxyacyl-[acyl-carrier-protein] dehydratase: Asuc_1895.
UDP-N-acetylmuramoyl-L-alanine <=> UDP-N-acetylmuramoyl-L-alanyl-D-glutamate. ATP + UDP-N-acetylmuramoyl-L-alanine + D-Glutamate <=> ADP + Orthophosphate + UDP-N-acetylmuramoyl-L-alanyl-D-glutamate (R02783, EC 6.3.2.9). Catalysed by UDP-N-acetylmuramoylalanine--D-glutamate ligase: Asuc_1934.
UDP-N-acetylmuramoyl-L-alanyl-gamma-D-glutamyl-L-lysine <=> UDPMurNAc(oyl-L-Ala-D-gamma-Glu-L-Lys-D-Ala-D-Ala). ATP + UDP-N-acetylmuramoyl-L-alanyl-gamma-D-glutamyl-L-lysine + D-Alanyl-D-alanine <=> ADP + Orthophosphate + UDPMurNAc(oyl-L-Ala-D-gamma-Glu-L-Lys-D-Ala-D-Ala) (R04573, EC 6.3.2.10). Catalysed by UDP-N-acetylmuramoyl-tripeptide--D-alanyl-D-alanine ligase: Asuc_1936.
UDPMurNAc(oyl-L-Ala-D-gamma-Glu-L-Lys-D-Ala-D-Ala) <=> MurAc(oyl-L-Ala-D-gamma-Glu-L-Lys-D-Ala-D-Ala)-diphospho-undecaprenol. UDPMurNAc(oyl-L-Ala-D-gamma-Glu-L-Lys-D-Ala-D-Ala) + di-trans,poly-cis-Undecaprenyl phosphate <=> UMP + MurAc(oyl-L-Ala-D-gamma-Glu-L-Lys-D-Ala-D-Ala)-diphospho-undecaprenol (R05629, EC 2.7.8.13). Catalysed by phospho-N-acetylmuramoyl-pentapeptide-transferase: Asuc_1935.
MurAc(oyl-L-Ala-D-gamma-Glu-L-Lys-D-Ala-D-Ala)-diphospho-undecaprenol <=> Undecaprenyl-diphospho-N-acetylmuramoyl-(N-acetylglucosamine)-L-alanyl-gamma-D-glutamyl-L-lysyl-D-alanyl-D-alanine. MurAc(oyl-L-Ala-D-gamma-Glu-L-Lys-D-Ala-D-Ala)-diphospho-undecaprenol + UDP-N-acetyl-alpha-D-glucosamine <=> Undecaprenyl-diphospho-N-acetylmuramoyl-(N-acetylglucosamine)-L-alanyl-gamma-D-glutamyl-L-lysyl-D-alanyl-D-alanine + UDP (R05662, EC 2.4.1.227). Catalysed by UDP-N-acetylglucosamine--N-acetylmuramyl-(pentapeptide) pyrophosphoryl-undecaprenol N-acetylglucosamine transferase: Asuc_1932.
XTP <=> Xanthosine 5'-phosphate. XTP + H2O <=> Xanthosine 5'-phosphate + Diphosphate (R02720, EC 3.6.1.66). Catalysed by XTP/dITP diphosphohydrolase: Asuc_1872.
Pantetheine <=> Pantetheine 4'-phosphate. ATP + Pantetheine <=> ADP + Pantetheine 4'-phosphate (R02971, EC 2.7.1.33). Catalysed by type I pantothenate kinase: Asuc_0095.
UDP-N-acetylmuramoyl-L-alanine <=> UDP-N-acetylmuramate. ATP + UDP-N-acetylmuramate + L-Alanine <=> ADP + Orthophosphate + UDP-N-acetylmuramoyl-L-alanine (R03193, EC 6.3.2.8). Catalysed by UDP-N-acetylmuramate--alanine ligase: Asuc_1931.
O-Acetyl-L-homoserine <=> L-Cystathionine. O-Acetyl-L-homoserine + L-Cysteine <=> L-Cystathionine + Acetate (R03217, EC 2.5.1.48). Catalysed by cystathionine gamma-synthase: Asuc_1846.
4-Trimethylammoniobutanal <=> 4-Trimethylammoniobutanoate. 4-Trimethylammoniobutanal + NAD+ + H2O <=> 4-Trimethylammoniobutanoate + NADH + H+ (R03283, EC 1.2.1.3). Catalysed by aldehyde dehydrogenase (NAD+): Asuc_1065.
2-Carboxy-2,5-dihydro-5-oxofuran-2-acetate <=> 2-Oxo-2,3-dihydrofuran-5-acetate. 2-Carboxy-2,5-dihydro-5-oxofuran-2-acetate <=> 2-Oxo-2,3-dihydrofuran-5-acetate + CO2 (R03470, EC 4.1.1.44). Catalysed by 4-carboxymuconolactone decarboxylase: Asuc_1289, Asuc_1308, Asuc_2073.
2',3'-Cyclic AMP <=> 3'-AMP. 2',3'-Cyclic AMP + H2O <=> 3'-AMP (R03537, EC 3.1.4.16). Catalysed by 2',3'-cyclic-nucleotide 2'-phosphodiesterase / 3'-nucleotidase: Asuc_0125.
3'-AMP <=> Adenosine. 3'-AMP + H2O <=> Adenosine + Orthophosphate (R01562, EC 3.1.3.6). Catalysed by 2',3'-cyclic-nucleotide 2'-phosphodiesterase / 3'-nucleotidase: Asuc_0125; 5'/3'-nucleotidase: Asuc_0562.
2',3'-Cyclic UMP <=> 3'-UMP. 2',3'-Cyclic UMP + H2O <=> 3'-UMP (R03538, EC 3.1.4.16). Catalysed by 2',3'-cyclic-nucleotide 2'-phosphodiesterase / 3'-nucleotidase: Asuc_0125.
3'-UMP <=> Uridine. 3'-UMP + H2O <=> Uridine + Orthophosphate (R01877, EC 3.1.3.6). Catalysed by 2',3'-cyclic-nucleotide 2'-phosphodiesterase / 3'-nucleotidase: Asuc_0125; 5'/3'-nucleotidase: Asuc_0562.
Carbamate <=> Carbamoyl phosphate. ATP + Carbamate <=> ADP + Carbamoyl phosphate (R01395, EC 6.3.5.5). Catalysed by carbamoyl-phosphate synthase large subunit: Asuc_0101, Asuc_0546; carbamoyl-phosphate synthase small subunit: Asuc_0545.
D-Allose 6-phosphate <=> D-Allulose 6-phosphate (R09030, EC 5.3.1.6). Catalysed by ribose 5-phosphate isomerase B: Asuc_1580, Asuc_1597.
Hydrogen selenide <=> Selenophosphoric acid. ATP + Hydrogen selenide + H2O <=> AMP + Selenophosphoric acid + Orthophosphate (R03595, EC 2.7.9.3). Catalysed by selenide, water dikinase: Asuc_1749.
Selenophosphoric acid <=> L-Selenocysteinyl-tRNA(Sec). L-Seryl-tRNA(Sec) + Selenophosphoric acid <=> L-Selenocysteinyl-tRNA(Sec) + Orthophosphate (R08219, EC 2.9.1.1). Catalysed by L-seryl-tRNA(Ser) seleniumtransferase: Asuc_0441.
Glutaminyl-tRNA <=> L-Glutamine. ATP + L-Glutamine + tRNA(Gln) <=> AMP + Diphosphate + Glutaminyl-tRNA (R03652, EC 6.1.1.18). Catalysed by glutaminyl-tRNA synthetase: Asuc_1348.
Phylloquinone <=> Phylloquinol. Phylloquinone + NADH + H+ <=> Phylloquinol + NAD+ (R03816, EC 1.6.5.2). Catalysed by NAD(P)H dehydrogenase (quinone): Asuc_0951.
2',3'-Cyclic CMP <=> 3'-CMP. 2',3'-Cyclic CMP + H2O <=> 3'-CMP (R03929, EC 3.1.4.16). Catalysed by 2',3'-cyclic-nucleotide 2'-phosphodiesterase / 3'-nucleotidase: Asuc_0125.
3'-CMP <=> Cytidine. 3'-CMP + H2O <=> Cytidine + Orthophosphate (R02370, EC 3.1.3.6). Catalysed by 2',3'-cyclic-nucleotide 2'-phosphodiesterase / 3'-nucleotidase: Asuc_0125; 5'/3'-nucleotidase: Asuc_0562.
Globoside <=> alpha-D-Galactosyl-(1->4)-beta-D-galactosyl-(1->4)-beta-D-glucosyl-(1<->1)-ceramide. alpha-D-Galactosyl-(1->4)-beta-D-galactosyl-(1->4)-beta-D-glucosyl-(1<->1)-ceramide + N-Acetyl-D-galactosamine <=> Globoside + H2O (R04184, EC 3.2.1.52). Catalysed by hexosaminidase: Asuc_0859.
N-Acetyl-D-galactosaminyl-(N-acetylneuraminyl)-D-galactosyl-D-glucosylceramide <=> GM3. N-Acetyl-D-galactosaminyl-(N-acetylneuraminyl)-D-galactosyl-D-glucosylceramide + H2O <=> GM3 + N-Acetyl-D-galactosamine (R04586, EC 3.2.1.52). Catalysed by hexosaminidase: Asuc_0859.
5-Hydroxyindoleacetaldehyde <=> 5-Hydroxyindoleacetate. 5-Hydroxyindoleacetaldehyde + NAD+ + H2O <=> 5-Hydroxyindoleacetate + H+ + NADH (R04903, EC 1.2.1.3). Catalysed by aldehyde dehydrogenase (NAD+): Asuc_1065.
L-Selenocysteine <=> L-Selenocystathionine. O-Phosphorylhomoserine + L-Selenocysteine <=> L-Selenocystathionine + Orthophosphate (R04944, EC 2.5.1.48). Catalysed by cystathionine gamma-synthase: Asuc_1846.
L-Selenocystathionine <=> Selenohomocysteine. L-Selenocystathionine + H2O <=> Selenohomocysteine + Ammonia + Pyruvate (R04941, EC 4.4.1.13). Catalysed by cysteine-S-conjugate beta-lyase: Asuc_1135.
L-Selenomethionine <=> Selenomethionyl-tRNA(Met). ATP + L-Selenomethionine + tRNA(Met) <=> AMP + Diphosphate + Selenomethionyl-tRNA(Met) (R04773, EC 6.1.1.10). Catalysed by methionyl-tRNA synthetase: Asuc_1831.
L-Selenocysteine <=> L-Selenocystathionine. O-Succinyl-L-homoserine + L-Selenocysteine <=> L-Selenocystathionine + Succinate (R04946, EC 2.5.1.48). Catalysed by cystathionine gamma-synthase: Asuc_1846.
GA2 <=> Lactosylceramide. GA2 + H2O <=> Lactosylceramide + N-Acetyl-D-galactosamine (R03492, EC 3.2.1.52). Catalysed by hexosaminidase: Asuc_0859.
2',3'-Cyclic GMP <=> Guanosine 3'-phosphate. 2',3'-Cyclic GMP + H2O <=> Guanosine 3'-phosphate (R05135, EC 3.1.4.16). Catalysed by 2',3'-cyclic-nucleotide 2'-phosphodiesterase / 3'-nucleotidase: Asuc_0125.
Guanosine 3'-phosphate <=> Guanosine. Guanosine 3'-phosphate + H2O <=> Guanosine + Orthophosphate (R02148, EC 3.1.3.6). Catalysed by 2',3'-cyclic-nucleotide 2'-phosphodiesterase / 3'-nucleotidase: Asuc_0125; 5'/3'-nucleotidase: Asuc_0562.
trans-3-Chloroacrylic acid <=> trans-3-Chloroallyl aldehyde. trans-3-Chloroallyl aldehyde + H2O <=> trans-3-Chloroacrylic acid + 2 H+ (R05237, EC 1.2.1.3). Catalysed by aldehyde dehydrogenase (NAD+): Asuc_1065.
trans-3-Chloroallyl aldehyde <=> trans-3-Chloro-2-propene-1-ol. trans-3-Chloro-2-propene-1-ol + NAD+ <=> trans-3-Chloroallyl aldehyde + NADH + H+ (R05233, EC 1.1.1.1). Catalysed by S-(hydroxymethyl)glutathione dehydrogenase / alcohol dehydrogenase: Asuc_0067; acetaldehyde dehydrogenase / alcohol dehydrogenase: Asuc_0591; alcohol dehydrogenase: Asuc_0403.
cis-3-Chloroacrylic acid <=> cis-3-Chloroallyl aldehyde. cis-3-Chloroallyl aldehyde + H2O <=> cis-3-Chloroacrylic acid + 2 H+ (R05238, EC 1.2.1.3). Catalysed by aldehyde dehydrogenase (NAD+): Asuc_1065.
cis-3-Chloroallyl aldehyde <=> cis-3-Chloro-2-propene-1-ol. cis-3-Chloro-2-propene-1-ol + NAD+ <=> cis-3-Chloroallyl aldehyde + NADH + H+ (R05234, EC 1.1.1.1). Catalysed by S-(hydroxymethyl)glutathione dehydrogenase / alcohol dehydrogenase: Asuc_0067; acetaldehyde dehydrogenase / alcohol dehydrogenase: Asuc_0591; alcohol dehydrogenase: Asuc_0403.
Chloroacetic acid <=> Chloroacetaldehyde. Chloroacetaldehyde + NAD+ + H2O <=> Chloroacetic acid + NADH + H+ (R05286, EC 1.2.1.3). Catalysed by aldehyde dehydrogenase (NAD+): Asuc_1065.
D-Galactarate <=> 5-Dehydro-4-deoxy-D-glucarate. D-Galactarate <=> 5-Dehydro-4-deoxy-D-glucarate + H2O (R05608, EC 4.2.1.42). Catalysed by galactarate dehydratase: Asuc_1855.
D-Sorbitol <=> Sorbitol 6-phosphate. Protein N(pi)-phospho-L-histidine + D-Sorbitol <=> Protein histidine + Sorbitol 6-phosphate (R05820, EC 2.7.1.198). Catalysed by glucitol/sorbitol PTS system EIIA component: Asuc_0436; glucitol/sorbitol PTS system EIIB component: Asuc_0435; glucitol/sorbitol PTS system EIIC component: Asuc_0434.
Sorbitol 6-phosphate <=> D-Fructose 6-phosphate. Sorbitol 6-phosphate + NAD+ <=> D-Fructose 6-phosphate + NADH + H+ (R07133, EC 1.1.1.140). Catalysed by sorbitol-6-phosphate 2-dehydrogenase: Asuc_0437.
(R)-Lipoate <=> Lipoyl-AMP. ATP + (R)-Lipoate <=> Diphosphate + Lipoyl-AMP (R07770, EC 6.3.1.20). Catalysed by lipoate---protein ligase: Asuc_0554.
L-Allothreonine <=> L-2-Amino-3-oxobutanoic acid. L-Allothreonine + NADP+ <=> L-2-Amino-3-oxobutanoic acid + NADPH + H+ (R10851, EC 1.1.1.381). Catalysed by 3-hydroxy acid dehydrogenase / malonic semialdehyde reductase: Asuc_0225.
(S)-2-Aminobutanoate <=> 2-Oxobutanoate. (S)-2-Aminobutanoate + 2-Oxoglutarate <=> 2-Oxobutanoate + L-Glutamate (R10991, EC 2.6.1.42). Catalysed by branched-chain amino acid aminotransferase: Asuc_1698.
(S)-2-Aminobutanoate <=> gamma-L-Glutamyl-L-2-aminobutyrate. ATP + L-Glutamate + (S)-2-Aminobutanoate <=> ADP + Orthophosphate + gamma-L-Glutamyl-L-2-aminobutyrate (R10993, EC 6.3.2.2). Catalysed by glutamate---cysteine ligase: Asuc_1947.
(R)-Lipoate <=> Enzyme N6-(lipoyl)lysine. ATP + (R)-Lipoate + [Lipoyl-carrier protein]-L-lysine <=> Protein N6-(lipoyl)lysine + AMP + Diphosphate (R11143, EC 6.3.1.20). Catalysed by lipoate---protein ligase: Asuc_0554.
H. pylori KDO2-lipid IVA <=> Stearoyl-KDO2-lipid IVA. Octadecanoyl-[acyl-carrier protein] + H. pylori KDO2-lipid IVA <=> Stearoyl-KDO2-lipid IVA + Acyl-carrier protein (R12193, EC 2.3.1.-). Catalysed by Kdo2-lipid IVA lauroyltransferase/acyltransferase: Asuc_1342.
Acyl-[acyl-carrier protein] <=> Acyl phosphate. Acyl-[acyl-carrier protein] + Orthophosphate <=> Acyl phosphate + Acyl-carrier protein (R12240, EC 2.3.1.274). Catalysed by phosphate acyltransferase: Asuc_2004.
(R)-Lipoate <=> Lipoylprotein. ATP + (R)-Lipoate + Glycine cleavage system H <=> Lipoylprotein + AMP + Diphosphate (R12433, EC 6.3.1.20). Catalysed by lipoate---protein ligase: Asuc_0554.
Dihydrolipoate <=> Dihydrolipoyl-AMP. ATP + Dihydrolipoate <=> Dihydrolipoyl-AMP + Diphosphate (R12434). Catalysed by lipoate---protein ligase: Asuc_0554.
Acyl-[acyl-carrier protein] + Malonyl-[acyl-carrier protein] <=> 3-Oxoacyl-[acyl-carrier protein] + CO2 + Acyl-carrier protein (R02768, EC 2.3.1.41). Catalysed by 3-oxoacyl-[acyl-carrier-protein] synthase I: Asuc_0888.

[Other genes on the map]
Asuc_0332: ATP synthase F0, A subunit [K02108]
Asuc_0330: ATP synthase F0, B subunit [K02109]
Asuc_0331: ATP synthase F0, C subunit [K02110]
Asuc_0328: ATP synthase F1, alpha subunit [K02111; EC 7.1.2.2, 7.2.2.1]
Asuc_0326: ATP synthase F1, beta subunit [K02112; EC 7.1.2.2, 7.2.2.1]
Asuc_0329: ATP synthase F1, delta subunit [K02113]
Asuc_0325: ATP synthase F1, epsilon subunit [K02114]
Asuc_0327: ATP synthase F1, gamma subunit [K02115]
Asuc_1591: ferredoxin [K02639]
Asuc_0573: lipopolysaccharide heptosyltransferase II [K02843; EC 2.4.99.24]
Asuc_0537: O-antigen polymerase [K02847; EC 2.4.99.26]
Asuc_0897: cytochrome c-type protein [K03532]
Asuc_0899: cytoplasmic chaperone TorD family protein [K03533]
Asuc_1938: Peptidoglycan glycosyltransferase [K03587; EC 3.4.16.4]
Asuc_1557: monofunctional biosynthetic peptidoglycan transglycosylase [K03814; EC 2.4.99.28]
Asuc_1980: FAD-dependent pyridine nucleotide-disulphide oxidoreductase [K03885; EC 1.6.5.9]
Asuc_1153: glycosyl transferase family 51 [K04478; EC 2.4.99.28]
Asuc_1028: penicillin-binding protein 1B [K05365; EC 2.4.99.28, 3.4.16.4]
Asuc_0693: penicillin-binding protein, 1A family [K05366; EC 2.4.99.28, 3.4.16.4]
Asuc_0697: Peptidoglycan glycosyltransferase [K05515; EC 3.4.16.4]
Asuc_0700: Serine-type D-Ala-D-Ala carboxypeptidase [K07258; EC 3.4.16.4]
Asuc_1456: D-alanyl-D-alanine carboxypeptidase/D-alanyl-D-alanine-endopeptidase [K07259; EC 3.4.16.4, 3.4.21.-]
Asuc_1915: cytochrome c-type protein TorY [K07821]

[Modules complete in this genome]
Valine/isoleucine biosynthesis, pyruvate => valine / 2-oxobutanoate => isoleucine (M00019)
Serine biosynthesis, glycerate-3P => serine (M00020)
Cysteine biosynthesis, serine => cysteine (M00021)
Shikimate pathway, phosphoenolpyruvate + erythrose-4P => chorismate (M00022)
Tryptophan biosynthesis, chorismate => tryptophan (M00023)
Riboflavin biosynthesis, plants and bacteria, GTP => riboflavin/FMN/FAD (M00125)
Tetrahydrofolate biosynthesis, GTP => THF (M00126)
Fumarate reductase, prokaryotes (M00150)
Histidine biosynthesis, PRPP => histidine (M00026)
Ornithine biosynthesis, glutamate => ornithine (M00028)
De novo purine biosynthesis, PRPP + glutamine => IMP (M00048)
Adenine ribonucleotide biosynthesis, IMP => ADP,ATP (M00049)
Guanine ribonucleotide biosynthesis, IMP => GDP,GTP (M00050)
Pyrimidine ribonucleotide biosynthesis, UMP => UDP/UTP,CDP/CTP (M00052)
Deoxyribonucleotide biosynthesis, ADP/GDP/CDP/UDP => dATP/dGTP/dCTP/dUTP (M00053)
beta-Oxidation, acyl-CoA synthesis (M00086)
KDO2-lipid A biosynthesis, Raetz pathway, LpxL-LpxM type (M00060)
Glucuronate degradation, glucuronate => pyruvate + glyceraldehyde-3P (M00061)
CMP-KDO biosynthesis, ribulose-5P => CMP-KDO (M00063)
ADP-LDmanHep biosynthesis, sedoheptulose-7P => ADP-LDmanHep (M00064)
Citrate cycle, second carbon oxidation, 2-oxoglutarate => oxaloacetate (M00011)
Glycolysis, core module involving three-carbon compounds (M00002)
Gluconeogenesis, oxaloacetate => fructose-6P (M00003)
Pentose phosphate pathway (Pentose phosphate cycle) (M00004)
PRPP biosynthesis, ribose-5P => PRPP (M00005)
Pentose phosphate pathway, oxidative phase, glucose-6P => ribulose-5P (M00006)
Pentose phosphate pathway, non-oxidative phase, fructose-6P => ribose-5P (M00007)
Proline biosynthesis, glutamate => proline (M00015)
Lysine biosynthesis, succinyl-DAP pathway, aspartate => lysine (M00016)
Threonine biosynthesis, aspartate => homoserine => threonine (M00018)
Coenzyme A biosynthesis, pantothenate => CoA (M00120)
Heme biosynthesis, plants and bacteria, glutamate => heme (M00121)
Ascorbate degradation, ascorbate => D-xylulose-5P (M00550)
Galactose degradation, Leloir pathway, galactose => alpha-D-glucose-1P (M00632)
UDP-Gal biosynthesis, Gal => UDP-Gal (M00554)
Isoleucine biosynthesis, threonine => 2-oxobutanoate => isoleucine (M00570)
Galacturonate degradation, bacteria, galacturonate => pyruvate + glyceraldehyde-3P (M00631)
F-type ATPase, prokaryotes and chloroplasts (M00157)
Phosphate acetyltransferase-acetate kinase pathway, acetyl-CoA => acetate (M00579)
Leucine biosynthesis, 2-oxoisovalerate => 2-oxoisocaproate (M00432)
Fatty acid biosynthesis, initiation (M00082)
Fatty acid biosynthesis, elongation (M00083)
Pyruvate oxidation, pyruvate => acetyl-CoA (M00307)
Phosphatidylethanolamine (PE) biosynthesis, PA => PS => PE (M00093)
Arginine biosynthesis, ornithine => arginine (M00844)
Siroheme biosynthesis, glutamyl-tRNA => siroheme (M00846)
dTDP-L-Rha biosynthesis, Glc-1P => dTDP-L-Rha (M00793)
Glycogen biosynthesis, glucose-1P => glycogen/starch (M00854)
Lipoic acid biosynthesis, plants and bacteria, octanoyl-ACP => dihydrolipoyl-E2/H (M00881)
Molybdenum cofactor biosynthesis, GTP => molybdenum cofactor (M00880)
Pyrimidine deoxyribonucleotide biosynthesis, UDP => dTTP (M00938)
UDP-GlcNAc biosynthesis, prokaryotes, Fru-6P => UDP-GlcNAc (M00909)
Thiamine salvage pathway, HMP/HET => TMP (M00899)
UDP-MurNAc biosynthesis, Fru-6P => UDP-MurNAc (M00995)
PreQ1 biosynthesis, GTP => 7-Aminomethyl-7-deazaguanine (M00988)
UDP-Galf biosynthesis, UDP-Glc => UDP-Galf (M01004)

[Related pathways]
Glycolysis / Gluconeogenesis; Citrate cycle (TCA cycle); Pentose phosphate pathway; Pentose and glucuronate interconversions; Fructose and mannose metabolism; Galactose metabolism; Ascorbate and aldarate metabolism; Fatty acid biosynthesis; Fatty acid degradation; Ubiquinone and other terpenoid-quinone biosynthesis; Oxidative phosphorylation; Arginine biosynthesis; Purine metabolism; Pyrimidine metabolism; Alanine, aspartate and glutamate metabolism; Glycine, serine and threonine metabolism; Monobactam biosynthesis; Cysteine and methionine metabolism; Valine, leucine and isoleucine degradation; Valine, leucine and isoleucine biosynthesis; Lysine biosynthesis; Lysine degradation; Arginine and proline metabolism; Carbapenem biosynthesis; Histidine metabolism; Tyrosine metabolism; Phenylalanine metabolism; Benzoate degradation; Tryptophan metabolism; Phenylalanine, tyrosine and tryptophan biosynthesis; Novobiocin biosynthesis; beta-Alanine metabolism; Taurine and hypotaurine metabolism; Selenocompound metabolism; Cyanoamino acid metabolism; D-Amino acid metabolism; Glutathione metabolism; Starch and sucrose metabolism; Other glycan degradation; Amino sugar and nucleotide sugar metabolism; Streptomycin biosynthesis; Polyketide sugar unit biosynthesis; Acarbose and validamycin biosynthesis; Lipopolysaccharide biosynthesis; O-Antigen nucleotide sugar biosynthesis; O-Antigen repeat unit biosynthesis; Exopolysaccharide biosynthesis; Peptidoglycan biosynthesis; Teichoic acid biosynthesis; Glycerolipid metabolism; Inositol phosphate metabolism; Glycerophospholipid metabolism; Sphingolipid metabolism; Pyruvate metabolism; Chloroalkane and chloroalkene degradation; Naphthalene degradation; Glyoxylate and dicarboxylate metabolism; Propanoate metabolism; Butanoate metabolism; C5-Branched dibasic acid metabolism; One carbon pool by folate; Methane metabolism; Carbon fixation by Calvin cycle; Other carbon fixation pathways; Thiamine metabolism; Riboflavin metabolism; Vitamin B6 metabolism; Nicotinate and nicotinamide metabolism; Pantothenate and CoA biosynthesis; Biotin metabolism; Lipoic acid metabolism; Folate biosynthesis; Porphyrin metabolism; Terpenoid backbone biosynthesis; Nitrogen metabolism; Sulfur metabolism; Biosynthesis of various plant secondary metabolites; Biosynthesis of unsaturated fatty acids
